Nucleotide excision repair - Pseudoalteromonas sp. LC2018020214
KEGG pathway pslc03420
Organism: Pseudoalteromonas sp. LC2018020214 (Prokaryotes > Bacteria > other Gammaproteobacteria > Pseudoalteromonas)
Genes are placed on KEGG's reference pathway by orthology. The organism may not use every step.
Class: Genetic Information Processing > Replication and repair

Genes:
- mfd (JG479_06315): (GenBank) transcription-repair coupling factor [K03723; EC 5.6.2.4]
- uvrA (JG479_01865): (GenBank) excinuclease ABC subunit UvrA [K03701]
- uvrA (JG479_18510): (GenBank) excinuclease ABC subunit UvrA [K03701]
- uvrB (JG479_10320): (GenBank) excinuclease ABC subunit UvrB [K03702]
- uvrD (JG479_15120): (GenBank) DNA helicase II [K03657; EC 5.6.2.4]
- polA (JG479_01590): (GenBank) DNA polymerase I [K02335; EC 2.7.7.7]
- ligA (JG479_10580): (GenBank) NAD-dependent DNA ligase LigA [K01972; EC 6.5.1.2]
